One subsystem of allOutput (diCenzo-GC/S_meliloti_pSymA_swapping), a genome-scale metabolic model of an organism or community that the file does not name: 21 reactions and 35 genes.
The model file names no subsystems; reactions are grouped by the subsystem or pathway that their identifiers have in BiGG, VMH, KEGG or MetaCyc, so a group may be only a fragment of its pathway.

- ATP + D-Ribose <=> ADP + ribose-5-phosphate in the cytosol. ATP:D-ribose 5-phosphotransferase (EC 2.7.1.15), encoded by Annotated_BL225C.CDS.7198.
- ATP + ribose-5-phosphate <=> AMP + PRPP in the cytosol. ATP:D-ribose-5-phosphate pyrophosphotransferase (EC 2.7.6.1), encoded by Annotated_BL225C.CDS.9307.
- ribose-5-phosphate <=> D-Ribulose5-phosphate in the cytosol. D-Ribose-5-phosphate ketol-isomerase (EC 5.3.1.6), encoded by (Annotated_BL225C.CDS.9181 or Annotated_BL225C.CDS.13014) or Annotated_BL225C.CDS.8741.
- D-Ribulose5-phosphate <=> D-Xylulose5-phosphate in the cytosol. D-Ribulose-5-phosphate 3-epimerase (EC 5.1.3.1), encoded by Annotated_BL225C.CDS.8642 or Annotated_BL225C.CDS.13184.
- H+ + Phosphate + D-Xylulose5-phosphate => H2O + Glyceraldehyde3-phosphate + Acetylphosphate in the cytosol. D-Xylulose 5-phosphate D-glyceraldehyde-3-phosphate-lyase (EC 4.1.2.22, 4.1.2.9), encoded by (Annotated_BL225C.CDS.10348) or (Annotated_BL225C.CDS.11287).
- deoxyribose-5-phosphate <=> Glyceraldehyde3-phosphate + Acetaldehyde in the cytosol. 2-Deoxy-D-ribose-5-phosphate acetaldehyde-lyase (EC 4.1.2.4), encoded by Annotated_BL225C.CDS.9520 or Annotated_BL225C.CDS.12588.
- Glyceraldehyde3-phosphate + Sedoheptulose7-phosphate <=> ribose-5-phosphate + D-Xylulose5-phosphate in the cytosol. Sedoheptulose-7-phosphate:D-glyceraldehyde-3-phosphate (EC 2.2.1.1), encoded by (Annotated_BL225C.CDS.9727 or Annotated_BL225C.CDS.13179 or Annotated_BL225C.CDS.9530) or Annotated_BL225C.CDS.8584 or Annotated_BL225C.CDS.8585.
- Ribose 1-phosphate <=> ribose-5-phosphate in the cytosol. D-Ribose 1,5-phosphomutase (EC 5.4.2.2, 5.4.2.7), encoded by Annotated_BL225C.CDS.10378.
- Glyceraldehyde3-phosphate + Sedoheptulose7-phosphate <=> D-fructose-6-phosphate + D-Erythrose4-phosphate in the cytosol. Sedoheptulose-7-phosphate:D-glyceraldehyde-3-phosphate (EC 2.2.1.2), encoded by Annotated_BL225C.CDS.10001.
- 2-Keto-3-deoxy-6-phosphogluconate <=> Pyruvate + Glyceraldehyde3-phosphate in the cytosol. 2-dehydro-3-deoxy-D-gluconate-6-phosphate (EC 4.1.2.-, 4.1.2.14), encoded by Annotated_BL225C.CDS.9515 or Annotated_BL225C.CDS.9846.
- H2O + Gluconolactone => H+ + GLCN in the cytosol. D-Glucono-1,5-lactone lactonohydrolase (EC 3.1.1.17), encoded by Annotated_BL225C.CDS.11041 or Annotated_BL225C.CDS.12938.
- GLCN => H2O + 2-keto-3-deoxygluconate in the cytosol. D-gluconate hydro-lyase (EC 4.2.1.140, 4.2.1.39), encoded by Annotated_BL225C.CDS.10965 or Annotated_BL225C.CDS.12886.
- ATP + 2-keto-3-deoxygluconate <=> ADP + 2-Keto-3-deoxy-6-phosphogluconate in the cytosol. ATP:2-dehydro-3-deoxy-D-gluconate 6-phosphotransferase (EC 2.7.1.178, 2.7.1.45), encoded by Annotated_BL225C.CDS.9365.
- ATP + GLCN <=> ADP + 6-Phospho-D-gluconate in the cytosol. ATP:D-Gluconate 6-phosphotransferase (EC 2.7.1.12), encoded by Annotated_BL225C.CDS.12689 or Annotated_BL225C.CDS.12464.
- NADP + 6-Phospho-D-gluconate => NADPH + CO2 + D-Ribulose5-phosphate in the cytosol. 6-Phospho-D-gluconate:NADP+ 2-oxidoreductase (decarboxylating) (EC 1.1.1.351, 1.1.1.44), encoded by Annotated_BL225C.CDS.8877.
- 6-Phospho-D-gluconate => H2O + 2-Keto-3-deoxy-6-phosphogluconate in the cytosol. 6-Phospho-D-gluconate hydro-lyase (EC 4.2.1.12), encoded by Annotated_BL225C.CDS.7454 or Annotated_BL225C.CDS.11065.
- FAD + GLCN <=> FADH2 + 2-Dehydro-D-gluconate in the cytosol. D-Gluconate:(acceptor) 2-oxidoreductase (EC 1.1.99.3), encoded by Annotated_BL225C.CDS.11401 or Annotated_BL225C.CDS.11402.
- NADP + beta-D-Glucose 6-phosphate <=> NADPH + H+ + 6-phospho-D-glucono-1-5-lactone in the cytosol. beta-D-Glucose-6-phosphate:NADP+ 1-oxoreductase (EC 1.1.1.49), encoded by Annotated_BL225C.CDS.7456.
- H2O + 6-phospho-D-glucono-1-5-lactone => H+ + 6-Phospho-D-gluconate in the cytosol. 6-Phospho-D-glucono-1,5-lactone lactonohydrolase (EC 3.1.1.31), encoded by Annotated_BL225C.CDS.7455.
- deoxyribose-1-phosphate <=> deoxyribose-5-phosphate in the cytosol. 2-Deoxy-D-ribose 1-phosphate 1,5-phosphomutase (EC 5.4.2.7), encoded by Annotated_BL225C.CDS.10378.
- ADP + deoxyribose-5-phosphate <=> ATP + Thyminose in the cytosol. Deoxyribokinase (EC 2.7.1.15), encoded by Annotated_BL225C.CDS.10373.

Genes: Annotated_BL225C.CDS.9307, Annotated_BL225C.CDS.7198, Annotated_BL225C.CDS.9181, Annotated_BL225C.CDS.13014, Annotated_BL225C.CDS.8741, Annotated_BL225C.CDS.10378, Annotated_BL225C.CDS.9520, Annotated_BL225C.CDS.12588, Annotated_BL225C.CDS.11041, Annotated_BL225C.CDS.12938, Annotated_BL225C.CDS.8877, Annotated_BL225C.CDS.8642, Annotated_BL225C.CDS.13184, Annotated_BL225C.CDS.10965, Annotated_BL225C.CDS.12886, Annotated_BL225C.CDS.9365, Annotated_BL225C.CDS.10348, Annotated_BL225C.CDS.11287, Annotated_BL225C.CDS.9727, Annotated_BL225C.CDS.13179, Annotated_BL225C.CDS.9530, Annotated_BL225C.CDS.8584, Annotated_BL225C.CDS.8585, Annotated_BL225C.CDS.12689, Annotated_BL225C.CDS.12464, Annotated_BL225C.CDS.10001, Annotated_BL225C.CDS.7455, Annotated_BL225C.CDS.7454, Annotated_BL225C.CDS.11065, Annotated_BL225C.CDS.7456, Annotated_BL225C.CDS.10373, Annotated_BL225C.CDS.9515, Annotated_BL225C.CDS.9846, Annotated_BL225C.CDS.11401, Annotated_BL225C.CDS.11402

Subsystem: Pentose phosphate pathway